One subsystem of A. niger genome-scale model (spabinger/memosys), a genome-scale metabolic model of Saccharomyces cerevisiae: 4 reactions.

1. Ferulate:CoA ligase (AMP-forming), EC 6.2.1.12
   ATP + CoA + Ferulic acid → AMP + trans-feruloyl-CoA + Pyrophosphate  (cytoplasm)

2. trans-feruloyl-CoA hydratase, EC 4.2.1.101
   trans-feruloyl-CoA + H2O ⇌ 4-hydroxy-3-methoxyphenyl-beta-hydroxypropionyl-CoA  (cytoplasm)

3. vanillin synthase, EC 4.1.2.41
   4-hydroxy-3-methoxyphenyl-beta-hydroxypropionyl-CoA ⇌ Acetyl coenzyme A + Vanillin  (cytoplasm)

4. vanillin dehydrogenase, EC 1.2.1.67
   H2O + NAD+ + Vanillin ⇌ NADH + Vanillate  (cytoplasm)

Subsystem: Ferulic acid degradation